One subsystem of model_Lplantarum (BioSystemsUM/merlinv4_paper), a genome-scale metabolic model of Lactiplantibacillus plantarum WCFS1: 16 reactions and 16 genes.

1. trans,trans-Farnesyl diphosphate + 8 Isopentenyl diphosphate <=> di-trans,poly-cis-Undecaprenyl diphosphate + 8 Diphosphate, EC 2.5.1.31
   trans,trans-Farnesyl diphosphate + 8 Isopentenyl diphosphate ⇌ 8 Diphosphate + di-trans,poly-cis-Undecaprenyl diphosphate  (inside)
   Genes: lp_2051
   KEGG R06447

2. di-trans,poly-cis-Undecaprenyl diphosphate + H2O <=> di-trans,poly-cis-Undecaprenyl phosphate + Orthophosphate, EC 3.6.1.27
   H2O + di-trans,poly-cis-Undecaprenyl diphosphate ⇌ di-trans,poly-cis-Undecaprenyl phosphate + Orthophosphate  (inside)
   Genes: lp_1001 or lp_3407 or lp_1315
   KEGG R05627

3. UDPMurNAc(oyl-L-Ala-D-gamma-Glu-L-Lys-D-Ala-D-Ala) + di-trans,poly-cis-Undecaprenyl phosphate <=> UMP + MurAc(oyl-L-Ala-D-gamma-Glu-L-Lys-D-Ala-D-Ala)-diphospho-undecaprenol, EC 2.7.8.13
   di-trans,poly-cis-Undecaprenyl phosphate + UDPMurNAc(oyl-L-Ala-D-gamma-Glu-L-Lys-D-Ala-D-Ala) ⇌ MurAc(oyl-L-Ala-D-gamma-Glu-L-Lys-D-Ala-D-Ala)-diphospho-undecaprenol + UMP  (inside)
   Genes: lp_2199
   KEGG R05629

4. UDP-N-acetylmuramoyl-L-alanyl-D-glutamyl-6-carboxy-L-lysyl-D-alanyl-D-alanine + di-trans,poly-cis-Undecaprenyl phosphate <=> UMP + Undecaprenyl-diphospho-N-acetylmuramoyl-L-alanyl-D-glutamyl-meso-2,6-diaminopimeloyl-D-alanyl-D-alanine, EC 2.7.8.13
   UDP-N-acetylmuramoyl-L-alanyl-D-glutamyl-6-carboxy-L-lysyl-D-alanyl-D-alanine + di-trans,poly-cis-Undecaprenyl phosphate ⇌ Undecaprenyl-diphospho-N-acetylmuramoyl-L-alanyl-D-glutamyl-meso-2,6-diaminopimeloyl-D-alanyl-D-alanine + UMP  (inside)
   Genes: lp_2199
   KEGG R05630

5. Undecaprenyl-diphospho-N-acetylmuramoyl-L-alanyl-D-glutamyl-meso-2,6-diaminopimeloyl-D-alanyl-D-alanine + UDP-N-acetyl-alpha-D-glucosamine <=> Undecaprenyl-diphospho-N-acetylmuramoyl-(N-acetylglucosamine)-L-alanyl-D-glutamyl-meso-2,6-diaminopimeloyl-D-alanyl-D-alanine + UDP, EC 2.4.1.227
   UDP-N-acetyl-alpha-D-glucosamine + Undecaprenyl-diphospho-N-acetylmuramoyl-L-alanyl-D-glutamyl-meso-2,6-diaminopimeloyl-D-alanyl-D-alanine ⇌ UDP + Undecaprenyl-diphospho-N-acetylmuramoyl-(N-acetylglucosamine)-L-alanyl-D-glutamyl-meso-2,6-diaminopimeloyl-D-alanyl-D-alanine  (inside)
   Genes: lp_2196
   KEGG R05032

6. MurAc(oyl-L-Ala-D-gamma-Glu-L-Lys-D-Ala-D-Ala)-diphospho-undecaprenol + UDP-N-acetyl-alpha-D-glucosamine <=> Undecaprenyl-diphospho-N-acetylmuramoyl-(N-acetylglucosamine)-L-alanyl-gamma-D-glutamyl-L-lysyl-D-alanyl-D-alanine + UDP, EC 2.4.1.227
   MurAc(oyl-L-Ala-D-gamma-Glu-L-Lys-D-Ala-D-Ala)-diphospho-undecaprenol + UDP-N-acetyl-alpha-D-glucosamine ⇌ Undecaprenyl-diphospho-N-acetylmuramoyl-(N-acetylglucosamine)-L-alanyl-gamma-D-glutamyl-L-lysyl-D-alanyl-D-alanine + UDP  (inside)
   Genes: lp_2196
   KEGG R05662

7. ATP + Undecaprenyl-diphospho-N-acetylmuramoyl-(N-acetylglucosamine)-L-alanyl-gamma-D-glutamyl-L-lysyl-D-alanyl-D-alanine + Ammonia <=> ADP + Orthophosphate + Undecaprenyl-diphospho-N-acetylmuramoyl-(N-acetylglucosamine)-L-alanyl-D-isoglutaminyl-L-lysyl-D-alanyl-D-alanine, EC 6.3.5.13
   Ammonia + Undecaprenyl-diphospho-N-acetylmuramoyl-(N-acetylglucosamine)-L-alanyl-gamma-D-glutamyl-L-lysyl-D-alanyl-D-alanine + ATP ⇌ Undecaprenyl-diphospho-N-acetylmuramoyl-(N-acetylglucosamine)-L-alanyl-D-isoglutaminyl-L-lysyl-D-alanyl-D-alanine + ADP + Orthophosphate  (inside)
   Genes: lp_2382 or lp_2380
   KEGG R05030

8. ATP + 2 D-Alanine <=> ADP + Orthophosphate + D-Alanyl-D-alanine, EC 6.3.2.4
   2 D-Alanine + ATP ⇌ D-Alanyl-D-alanine + ADP + Orthophosphate  (inside)
   Genes: lp_2345
   KEGG R01150

9. ATP + UDP-N-acetylmuramoyl-L-alanyl-gamma-D-glutamyl-meso-2,6-diaminopimelate + D-Alanyl-D-alanine <=> ADP + Orthophosphate + UDP-N-acetylmuramoyl-L-alanyl-D-glutamyl-6-carboxy-L-lysyl-D-alanyl-D-alanine, EC 6.3.2.10
   D-Alanyl-D-alanine + ATP + UDP-N-acetylmuramoyl-L-alanyl-gamma-D-glutamyl-meso-2,6-diaminopimelate ⇌ UDP-N-acetylmuramoyl-L-alanyl-D-glutamyl-6-carboxy-L-lysyl-D-alanyl-D-alanine + ADP + Orthophosphate  (inside)
   Genes: lp_0518
   KEGG R04617

10. ATP + UDP-N-acetylmuramoyl-L-alanyl-gamma-D-glutamyl-L-lysine + D-Alanyl-D-alanine <=> ADP + Orthophosphate + UDPMurNAc(oyl-L-Ala-D-gamma-Glu-L-Lys-D-Ala-D-Ala), EC 6.3.2.10
   D-Alanyl-D-alanine + ATP + UDP-N-acetylmuramoyl-L-alanyl-gamma-D-glutamyl-L-lysine ⇌ ADP + Orthophosphate + UDPMurNAc(oyl-L-Ala-D-gamma-Glu-L-Lys-D-Ala-D-Ala)  (inside)
   Genes: lp_0518
   KEGG R04573

11. Phosphoenolpyruvate + UDP-N-acetyl-alpha-D-glucosamine <=> UDP-N-acetyl-3-(1-carboxyvinyl)-D-glucosamine + Orthophosphate, EC 2.5.1.7
   Phosphoenolpyruvate + UDP-N-acetyl-alpha-D-glucosamine ⇌ UDP-N-acetyl-3-(1-carboxyvinyl)-D-glucosamine + Orthophosphate  (inside)
   Genes: lp_2361 or lp_0510
   KEGG R00660

12. UDP-N-acetylmuramate + NAD+ <=> UDP-N-acetyl-3-(1-carboxyvinyl)-D-glucosamine + NADH + H+, EC 1.3.1.98
   NAD+ + UDP-N-acetylmuramate ⇌ H+ + NADH + UDP-N-acetyl-3-(1-carboxyvinyl)-D-glucosamine  (inside)
   Genes: lp_0814
   KEGG R03191

13. UDP-N-acetylmuramate + NADP+ <=> UDP-N-acetyl-3-(1-carboxyvinyl)-D-glucosamine + NADPH + H+, EC 1.3.1.98
   NADP+ + UDP-N-acetylmuramate ⇌ H+ + NADPH + UDP-N-acetyl-3-(1-carboxyvinyl)-D-glucosamine  (inside)
   Genes: lp_0814
   KEGG R03192

14. ATP + UDP-N-acetylmuramate + L-Alanine <=> ADP + Orthophosphate + UDP-N-acetylmuramoyl-L-alanine, EC 6.3.2.8
   ATP + L-Alanine + UDP-N-acetylmuramate ⇌ UDP-N-acetylmuramoyl-L-alanine + ADP + Orthophosphate  (inside)
   Genes: lp_1462
   KEGG R03193

15. ATP + UDP-N-acetylmuramoyl-L-alanine + D-Glutamate <=> ADP + Orthophosphate + UDP-N-acetylmuramoyl-L-alanyl-D-glutamate, EC 6.3.2.9
   UDP-N-acetylmuramoyl-L-alanine + ATP + D-Glutamate ⇌ ADP + UDP-N-acetylmuramoyl-L-alanyl-D-glutamate + Orthophosphate  (inside)
   Genes: lp_2197
   KEGG R02783

16. ATP + UDP-N-acetylmuramoyl-L-alanyl-D-glutamate + meso-2,6-Diaminoheptanedioate <=> ADP + Orthophosphate + UDP-N-acetylmuramoyl-L-alanyl-gamma-D-glutamyl-meso-2,6-diaminopimelate, EC 6.3.2.13
   meso-2,6-Diaminoheptanedioate + ATP + UDP-N-acetylmuramoyl-L-alanyl-D-glutamate ⇌ ADP + UDP-N-acetylmuramoyl-L-alanyl-gamma-D-glutamyl-meso-2,6-diaminopimelate + Orthophosphate  (inside)
   Genes: lp_0977
   KEGG R02788

Genes: lp_2051, lp_2196, lp_2199, lp_2345, lp_2382, lp_2380, lp_2361, lp_0510, lp_0814, lp_2197, lp_1001, lp_3407, lp_1315, lp_0518, lp_0977, lp_1462

Subsystem: Peptidoglycan biosynthesis